Lysine degradation - Pseudonocardia sp. DSM 110487
KEGG pathway psds00310
Organism: Pseudonocardia sp. DSM 110487 (Prokaryotes > Bacteria > Actinomycetota > Pseudonocardia)
Genes are placed on KEGG's reference pathway by orthology. The organism may not use every step.
Only part of this genome's gene assignments is listed here.
Class: Metabolism > Amino acid metabolism

Reactions
  5-Oxopentanoate <=> Glutarate. 5-Oxopentanoate + NAD+ + H2O <=> Glutarate + NADH + H+ (R02401, EC 1.2.1.20). Catalysed by succinate-semialdehyde dehydrogenase / glutarate-semialdehyde dehydrogenase: K1T35_17055, K1T35_17435, K1T35_23765, K1T35_25410.
  (S)-2-Hydroxyglutarate => 2-Oxoglutarate. (S)-2-Hydroxyglutarate + Quinone <=> 2-Oxoglutarate + Hydroquinone (R12217, EC 1.1.5.13). Catalysed by (S)-2-hydroxyglutarate dehydrogenase: lhgO (K1T35_12830).
  Crotonoyl-CoA => (S)-3-Hydroxybutanoyl-CoA. (S)-3-Hydroxybutanoyl-CoA <=> Crotonoyl-CoA + H2O (R03026, EC 4.2.1.17). Catalysed by enoyl-CoA hydratase: K1T35_40390, K1T35_43910; 3-hydroxyacyl-CoA dehydrogenase / enoyl-CoA hydratase / 3-hydroxybutyryl-CoA epimerase: K1T35_03595.
  (S)-3-Hydroxybutanoyl-CoA <=> Acetoacetyl-CoA. (S)-3-Hydroxybutanoyl-CoA + NAD+ <=> Acetoacetyl-CoA + NADH + H+ (R01975, EC 1.1.1.35). Catalysed by 3-hydroxyacyl-CoA dehydrogenase / enoyl-CoA hydratase / 3-hydroxybutyryl-CoA epimerase: K1T35_03595.
  Acetoacetyl-CoA => Acetyl-CoA. 2 Acetyl-CoA <=> CoA + Acetoacetyl-CoA (R00238, EC 2.3.1.9). Catalysed by acetyl-CoA C-acetyltransferase: K1T35_03590, K1T35_04845, K1T35_06360, K1T35_17825, K1T35_40620, K1T35_45755, K1T35_45880.
  L-Lysine <=> D-Lysine (R00460, EC 5.1.1.10). Catalysed by amino-acid racemase: K1T35_23100.
  Enzyme N6-(dihydrolipoyl)lysine => Enzyme N6-(lipoyl)lysine. Enzyme N6-(dihydrolipoyl)lysine + NAD+ <=> Enzyme N6-(lipoyl)lysine + NADH + H+ (R07618, EC 1.8.1.4). Catalysed by dihydrolipoyl dehydrogenase: lpdA (K1T35_17835), lpdA (K1T35_24235), lpdA (K1T35_29380).
  4-Trimethylammoniobutanal => 4-Trimethylammoniobutanoate. 4-Trimethylammoniobutanal + NAD+ + H2O <=> 4-Trimethylammoniobutanoate + NADH + H+ (R03283, EC 1.2.1.3). Catalysed by aldehyde dehydrogenase (NAD+): K1T35_06420, K1T35_18665, K1T35_21495, K1T35_28455, K1T35_28860, K1T35_34905, K1T35_35380, K1T35_42310.
